Fructose and mannose metabolism in an organism or community that the file does not name
Subsystem of SRR9206270.asm1 (Gibbons-Lab/2021_microbiome_course_data), a genome-scale metabolic model of an organism or community that the file does not name. It holds 8 reactions and 11 genes.
The model file names no subsystems; reactions are grouped by the subsystem or pathway that their identifiers have in BiGG, VMH, KEGG or MetaCyc, so a group may be only a fragment of its pathway.

- ATP + D-Galactose -> ADP + D-Galactose 6-phosphate + H+ in the cytosol. A6PAG, encoded by k141_112_17.
- ATP + Beta D-Galactose -> ADP + D-Galactose 6-phosphate + H+ in the cytosol. A6PAG2, encoded by k141_112_17.
- CTP + D-Fructose 6-phosphate -> CDP + D-Fructose 1,6-bisphosphate + H+ in the cytosol. CD6P, encoded by k141_68_229.
- D-Fructose 1-phosphate <-> Dihydroxyacetone phosphate + D-Glyceraldehyde in the cytosol. D Fructose 1 phosphate D glyceraldehyde 3 phosphate lyase (EC 4.1.2.13), encoded by k141_98_32. Rhea 30851, 30852; KEGG R02568; MetaNetX MNXR99460.
- D-Fructose 6-phosphate + ITP -> D-Fructose 1,6-bisphosphate + H+ + IDP in the cytosol. ID6P, encoded by k141_68_229.
- GTP + H+ + D-Mannose 1-phosphate -> GDP-D-mannose + Diphosphate in the cytosol. Mannose 1 phosphate guanylyltransferase (EC 2.7.7.13), encoded by k141_12_23 or k141_57_23 or k141_5_22 or k141_5_9. Rhea 15229, 15230; KEGG R00885; MetaNetX MNXR101375.
- NAD+ + D-Sorbitol -> D-Fructose + H+ + NADH in the cytosol. D sorbitol dehydrogenase  D fructose producing (EC 1.1.1.14, 1.1.1.15), encoded by k141_101_4 or k141_108_150 or k141_52_6 or k141_85_116. Rhea 33031, 33032; KEGG R00875; MetaNetX MNXR104283.
- D-Fructose 6-phosphate + UTP -> D-Fructose 1,6-bisphosphate + H+ + UDP in the cytosol. UTP:D-fructose-6-phosphate 1-phosphotransferase EC:2.7.1.11, encoded by k141_68_229. MetaNetX MNXR105312.